One subsystem of Escherichia_coli_O157:H7_str._Sakai_Metacyc (JunGeng/Microbiota-D3), a genome-scale metabolic model of Escherichia coli O157:H7 str. Sakai: 5 reactions and 6 genes.

1. dihydroorotase;dihydrooratase, EC 3.5.2.3
   (S)-dihydroorotate + H2O <-> N-carbamoyl-L-aspartate + H+  (system)
   Genes: pyrC [NP_309467.1]

2. aspartate carbamoyltransferase;aspartate transcarbamylase, EC 2.1.3.2
   carbamoyl phosphate + L-aspartate <-> N-carbamoyl-L-aspartate + H+ + phosphate  (system)
   Genes: pyrI [NP_313248.1]

3. carbamoyl phosphate synthase;carbamoyl-phosphate synthetase;carbamoyl phosphate synthetase;glutamine-dependent carbamoyl-phosphate synthase;carbamoyl-phosphate synthase (glutamine-hydrolysing), EC 6.3.5.5
   2 ATP + L-glutamine + hydrogencarbonate + H2O -> 2 ADP + carbamoyl phosphate + L-glutamate + 2 H+ + phosphate  (system)
   Genes: carA [NP_308062.1] or carB [NP_308063.1]

4. orotidine-5'-phosphate decarboxylase;orotidine 5'-phosphate decarboxylase, EC 4.1.1.23
   orotidine 5'-phosphate + H+ -> CO2 + UMP  (system)
   Genes: pyrF [NP_309881.2]

5. orotate phosphoribosyltransferase, EC 2.4.2.10
   orotidine 5'-phosphate + diphosphate <-> orotate + 5-phospho-alpha-D-ribose 1-diphosphate  (system)
   Genes: pyrE [NP_312544.1]

Genes: pyrC, pyrI, carA, carB, pyrF, pyrE

Subsystem: UMP biosynthesis III